One carbon pool by folate in Pseudomonas putida (strain F1 / ATCC 700007)
Subsystem of Path2Models BMID000000140435, a genome-scale metabolic model of Pseudomonas putida (strain F1 / ATCC 700007). It holds 27 reactions and 35 genes.
The model assigns no subsystems; reactions are grouped by the KEGG pathway of their KEGG reaction, so a group may be only a fragment of its pathway. Arrows are two-way because the pipeline did not curate directions.

1. 5,10-Methylenetetrahydrofolate:dUMP C-methyltransferase, EC 2.1.1.45
   (6R)-5,10-methylenetetrahydrofolate + dUMP <-> dTMP + dihydrofolate(2-)  (intracellular)
   Genes: Pput_5043 or Pput_5048 or MetaCyc_GI26_5136_MONOMER or MetaCyc_GI26_5141_MONOMER

2. 5,6,7,8-tetrahydrofolate:NAD+ oxidoreductase, EC 1.5.1.3
   H(+) + NADH(2-) + dihydrofolate(2-) <-> (6S)-5,6,7,8-tetrahydrofolate + NAD(+)  (intracellular)
   Genes: Pput_4493 or Pput_5005

3. dihydrofolate:NAD+ oxidoreductase, EC 1.5.1.3
   H(+) + NADH(2-) + folate <-> dihydrofolate(2-) + NAD(+)  (intracellular)
   Genes: Pput_5005

4. 5,6,7,8-tetrahydrofolate:NADP+ oxidoreductase, EC 1.5.1.3
   H(+) + dihydrofolate(2-) + NADPH <-> NADP(+) + (6S)-5,6,7,8-tetrahydrofolate  (intracellular)
   Genes: Pput_4493 or Pput_5005 or MetaCyc_GI26_5098_MONOMER

5. dihydrofolate:NADP+ oxidoreductase, EC 1.5.1.3
   H(+) + NADPH + folate <-> dihydrofolate(2-) + NADP(+)  (intracellular)
   Genes: Pput_5005

6. 5-methyltetrahydrofolate:NADP+ oxidoreductase, EC 1.5.1.20, 1.7.99.5
   H(+) + (6R)-5,10-methylenetetrahydrofolate + NADPH <-> 5-methyltetrahydrofolate(2-) + NADP(+)  (intracellular)
   Genes: Pput_4500 or Pput_4850

7. 5-Methyltetrahydrofolate:L-homocysteine S-methyltransferase, EC 2.1.1.13, 2.1.1.14
   L-methionine zwitterion + (6S)-5,6,7,8-tetrahydrofolate <-> homocysteine zwitterion + 5-methyltetrahydrofolate(2-)  (intracellular)
   Genes: Pput_3320 or Pput_3054 or Pput_4499 or MetaCyc_GI26_3371_MONOMER

8. 5-methyltetrahydrofolate:NAD+ oxidoreductase, EC 1.5.1.20
   H(+) + NADH(2-) + (6R)-5,10-methylenetetrahydrofolate <-> 5-methyltetrahydrofolate(2-) + NAD(+)  (intracellular)
   Genes: Pput_4500 or Pput_4850 or MetaCyc_GI26_4583_MONOMER or MetaCyc_GI26_4943_MONOMER

9. 5-methyltetrahydrofolate:ferredoxin oxidoreductase, EC 1.5.7.1
   2 H(+) + 2 reduced ferredoxin + (6R)-5,10-methylenetetrahydrofolate <-> 2 oxidized ferredoxin + 5-methyltetrahydrofolate(2-)  (intracellular)
   Genes: Pput_4500 or Pput_4850 or MetaCyc_GI26_4583_MONOMER or MetaCyc_GI26_4943_MONOMER

10. Trimethylsulfonium:tetrahydrofolate N-methyltransferase, EC 2.1.1.19
   H(+) + 5-methyltetrahydrofolate(2-) + dimethyl sulfide <-> trimethylsulfonium + (6S)-5,6,7,8-tetrahydrofolate  (intracellular)

11. 10-Formyltetrahydrofolate:5'-phosphoribosylglycinamide formyltransferase, EC 2.1.2.2
   H(+) + N(2)-formyl-N(1)-(5-phospho-D-ribosyl)glycinamide(2-) + (6S)-5,6,7,8-tetrahydrofolate <-> 10-formyltetrahydrofolate(2-) + N(1)-(5-phospho-D-ribosyl)glycinamide(1-)  (intracellular)
   Genes: Pput_4054 or Pput_4264 or Pput_4697 or MetaCyc_GI26_4137_MONOMER

12. 10-Formyltetrahydrofolate:5'-phosphoribosyl-5-amino-4-imidazolecarboxamide formyltransferase, EC 2.1.2.3
   10-formyltetrahydrofolate(2-) + 5-amino-1-(5-phospho-D-ribosyl)imidazole-4-carboxamide(2-) <-> 5-formamido-1-(5-phospho-D-ribosyl)imidazole-4-carboxamide(2-) + (6S)-5,6,7,8-tetrahydrofolate  (intracellular)
   Genes: Pput_4697 or Pput_4054 or Pput_4264 or MetaCyc_GI26_4788_MONOMER

13. 5,10-Methylenetetrahydrofolate:glycine hydroxymethyltransferase, EC 2.1.2.1
   (6R)-5,10-methylenetetrahydrofolate + H2O + glycine <-> L-serine + (6S)-5,6,7,8-tetrahydrofolate  (intracellular)
   Genes: Pput_0344 or Pput_0702 or Pput_1023 or Pput_5101 or MetaCyc_GI26_351_MONOMER or MetaCyc_GI26_727_MONOMER

14. S-aminomethyldihydrolipoylprotein:(6S)-tetrahydrofolate aminomethyltransferase (ammonia-forming), EC 2.1.2.10
   NH4(+) + dihydrolipoylprotein + (6R)-5,10-methylenetetrahydrofolate <-> (6S)-5,6,7,8-tetrahydrofolate + S(8)-aminomethyldihydrolipoylprotein  (intracellular)
   Genes: Pput_1023 or Pput_5101 or Pput_0344 or Pput_0702

15. 10-Formyltetrahydrofolate amidohydrolase, EC 3.5.1.10
   H2O + 10-formyltetrahydrofolate(2-) <-> H(+) + formate + (6S)-5,6,7,8-tetrahydrofolate  (intracellular)
   Genes: Pput_0349 or Pput_4356 or MetaCyc_GI26_356_MONOMER or MetaCyc_GI26_4440_MONOMER

16. Formate:tetrahydrofolate ligase (ADP-forming), EC 3.5.4.9, 6.3.4.3
   ATP + formate + (6S)-5,6,7,8-tetrahydrofolate <-> 10-formyltetrahydrofolate(2-) + ADP + phosphate  (intracellular)
   Genes: Pput_4054 or Pput_4264 or Pput_4697 or MetaCyc_GI26_3528_MONOMER

17. 5,10-Methenyltetrahydrofolate 5-hydrolase (decyclizing), EC 3.5.4.9, 6.3.4.3
   H2O + (6R)-5,10-methenyltetrahydrofolate <-> H(+) + 10-formyltetrahydrofolate(2-)  (intracellular)
   Genes: Pput_3472 or MetaCyc_GI26_3528_MONOMER

18. 10-Formyltetrahydrofolate:L-methionyl-tRNA N-formyltransferase, EC 2.1.2.9
   (6S)-5,6,7,8-tetrahydrofolate + N-formylmethionyl-tRNA(fMet) <-> 10-formyltetrahydrofolate(2-) + Met-tRNA(Met)  (intracellular)
   Genes: Pput_0083

19. R04326, EC 2.1.2.2
   H2O + N(1)-(5-phospho-D-ribosyl)glycinamide(1-) + (6R)-5,10-methenyltetrahydrofolate <-> 2 H(+) + N(2)-formyl-N(1)-(5-phospho-D-ribosyl)glycinamide(2-) + (6S)-5,6,7,8-tetrahydrofolate  (intracellular)
   Genes: Pput_4054 or Pput_4264

20. 5,6,7,8-tetrahydrofolate:NAD+ oxidoreductase, EC 1.5.1.3
   2 H(+) + 2 NADH(2-) + folate <-> (6S)-5,6,7,8-tetrahydrofolate + 2 NAD(+)  (intracellular)
   Genes: Pput_5005

21. 5,10-methylenetetrahydrofolate:NAD+ oxidoreductase, EC 1.5.1.15, 1.5.1.5
   (6R)-5,10-methylenetetrahydrofolate + NAD(+) <-> NADH(2-) + (6R)-5,10-methenyltetrahydrofolate  (intracellular)
   Genes: Pput_3472 or MetaCyc_GI26_3528_MONOMER

22. 5,10-methylenetetrahydrofolate:NADP+ oxidoreductase, EC 1.5.1.5
   (6R)-5,10-methylenetetrahydrofolate + NADP(+) <-> (6R)-5,10-methenyltetrahydrofolate + NADPH  (intracellular)
   Genes: Pput_3472 or MetaCyc_GI26_3528_MONOMER

23. 5-Formyltetrahydrofolate cyclo-ligase (ADP-forming), EC 6.3.3.2
   H(+) + ATP + 5-Formyltetrahydrofolate <-> H(+) + (6R)-5,10-methenyltetrahydrofolate + ADP + phosphate  (intracellular)
   Genes: Pput_5111

24. S-Aminomethyldihydrolipoylprotein:(6S)-tetrahydrofolate aminomethyltransferase (ammonia-forming), EC 2.1.2.10
   H2O + (6R)-5,10-methenyltetrahydrofolate <-> H(+) + 5-Formyltetrahydrofolate  (intracellular)
   Genes: Pput_1023 or Pput_5101

25. 5,6,7,8-tetrahydrofolate:NADP+ oxidoreductase, EC 1.5.1.3
   2 H(+) + 2 NADPH + folate <-> 2 NADP(+) + (6S)-5,6,7,8-tetrahydrofolate  (intracellular)
   Genes: Pput_5005

26. 5-Formiminotetrahydrofolate:L-glutamate N-formiminotransferase, EC 2.1.2.5, 4.3.1.4
   L-glutamate + 5-formimidoyltetrahydrofolate(2-) <-> N-formimidoyl-L-glutamate(1-) + (6S)-5,6,7,8-tetrahydrofolate  (intracellular)
   Genes: Pput_4903

27. 5,10-Methylenetetrahydrofolate:D-alanine 2-hydroxymethyltransferase, EC 2.1.2.7
   D-alanine zwitterion + (6R)-5,10-methylenetetrahydrofolate + H2O <-> 2-methylserine zwitterion + (6S)-5,6,7,8-tetrahydrofolate  (intracellular)
   Genes: Pput_0344 or Pput_0702 or Pput_1023 or Pput_5101

Genes: Pput_4054, Pput_4264, Pput_4697, MetaCyc_GI26_4137_MONOMER, MetaCyc_GI26_4788_MONOMER, Pput_5043, Pput_5048, MetaCyc_GI26_5136_MONOMER, MetaCyc_GI26_5141_MONOMER, Pput_0344, Pput_0702, Pput_1023, Pput_5101, MetaCyc_GI26_351_MONOMER, MetaCyc_GI26_727_MONOMER, Pput_3320, Pput_3054, Pput_4499, MetaCyc_GI26_3371_MONOMER, Pput_0349, Pput_4356, MetaCyc_GI26_356_MONOMER, MetaCyc_GI26_4440_MONOMER, Pput_4493, Pput_5005, MetaCyc_GI26_5098_MONOMER, Pput_4500, Pput_4850, MetaCyc_GI26_4583_MONOMER, MetaCyc_GI26_4943_MONOMER, Pput_3472, MetaCyc_GI26_3528_MONOMER, Pput_5111, Pput_0083, Pput_4903